Drug metabolism - other enzymes in Gardnerella vaginalis
Subsystem of 2702.502 (emmamglass/bacterialvaginosis_interactions), a genome-scale metabolic model of Gardnerella vaginalis. It holds 4 reactions and 4 genes.
The model file names no subsystems; reactions are grouped by the subsystem or pathway that their identifiers have in BiGG, VMH, KEGG or MetaCyc, so a group may be only a fragment of its pathway.
Identifiers like gva:HMPREF0424_1133 are KEGG genes, often of other species, which seem to stand in for this genome's matching genes.

1. 6-Methylthiopurine 5'-Monophosphate Ribonucleotide:Diphosphate Phospho-D-Ribosyltransferase, EC 2.4.2.8
   6-Methylmercaptopurine + PRPP ⇌ 6-Methylthioinosine-5'-monophosphate + PPi + H+  (cytosol)
   Genes: gva:HMPREF0424_1133

2. 6-Thioinosine 5'-Monophosphate:Diphosphate Phospho-D-Ribosyltransferase, EC 2.4.2.8
   Mercaptopurine + PRPP ⇌ 6-Thioinosine 5'-monophosphate + PPi + H+  (cytosol)
   Genes: gva:HMPREF0424_1133

3. 6-thioinosine 5'-monophosphate:NAD+ oxidoreductase, EC 1.1.1.205
   6-Thioinosine 5'-monophosphate + H2O + NAD ⇌ 6-Thioxanthine 5'-monophosphate + NADH + H+  (cytosol)
   Genes: gva:HMPREF0424_0814 or bed:BTURN675_524 or gvg:HMPREF0421_20943

4. 6-Thioguanosine Monophosphate:Diphosphate Phospho-D-Ribosyltransferase, EC 2.4.2.8
   Thioguanine + PRPP ⇌ 6-Thioguanosine monophosphate + PPi + H+  (cytosol)
   Genes: gva:HMPREF0424_1133